Fatty acid oxidation in Mitsuokella jalaludinii DSM 13811
Subsystem of AGORA 1.03 Mitsuokella jalaludinii DSM 13811, a genome-scale metabolic model of Mitsuokella jalaludinii DSM 13811. It holds 9 reactions and 5 genes.

reaction | equation | compartment | EC | gene rule | PMID
ACACT2r: acetyl-CoA C-acyltransferase (butanoyl-CoA) (r) | Acetyl-CoA + Butanoyl-CoA <=> 3-Oxohexanoyl-CoA + Coenzyme A | cytosol | 2.3.1.16, 2.3.1.9 | g.241944.CDS.1083 or g.241944.CDS.1083 | -
ACACT3r: acetyl-CoA C-acyltransferase (hexanoyl-CoA) (r) | Acetyl-CoA + Hexanoyl-CoA (n-C6:0CoA) <=> 3-Oxooctanoyl-CoA + Coenzyme A | cytosol | 2.3.1.9 | g.241944.CDS.1083 | -
ACACT4r: acetyl-CoA C-acyltransferase (octanoyl-CoA) (r) | Acetyl-CoA + Octanoyl-CoA (n-C8:0CoA) <=> 3-Oxodecanoyl-CoA + Coenzyme A | cytosol | 2.3.1.16, 2.3.1.9 | g.241944.CDS.1083 | -
ACACT5r: acetyl-CoA C-acyltransferase (decanoyl-CoA) (r) | Acetyl-CoA + Decanoyl-CoA (n-C10:0CoA) <=> 3-Oxododecanoyl-CoA + Coenzyme A | cytosol | 2.3.1.9 | g.241944.CDS.1083 | -
ACACT6r: acetyl-CoA C-acyltransferase (dodecanoyl-CoA) (r) | Acetyl-CoA + Dodecanoyl-CoA (n-C12:0CoA) <=> 3-Oxotetradecanoyl-CoA + Coenzyme A | cytosol | 2.3.1.16, 2.3.1.9 | g.241944.CDS.1083 | -
ACACT7r: acetyl-CoA C-acyltransferase (tetradecanoyl-CoA) (r) | Acetyl-CoA + Tetradecanoyl-CoA (n-C14:0CoA) <=> 3-oxopalmitoyl-CoA(4-) + Coenzyme A | cytosol | 2.3.1.155, 2.3.1.16, 2.3.1.9 | g.241944.CDS.1083 | -
ACCOAC: Acetyl Coenzyme A Carboxylase | Acetyl-CoA + ATP + Bicarbonate => ADP + proton + Malonyl-CoA + hydrogenphosphate | cytosol | 6.4.1.2 | g.241944.CDS.430 | -
MCOATA: Malonyl Coenzyme A-Acp Transacylase | acyl carrier protein + Malonyl-CoA <=> Coenzyme A + Malonyl-[acyl-carrier protein] | cytosol | 2.3.1.-, 2.3.1.0, 2.3.1.39 | g.241944.CDS.433 | -
ACOATA: Acetyl Coenzyme A Acp Transacylase | acyl carrier protein + Acetyl-CoA <=> Acetyl-ACP + Coenzyme A | cytosol | 2.3.1.-, 2.3.1.179, 2.3.1.180 | g.241944.CDS.349 and g.241944.CDS.832 | -

Genes: g.241944.CDS.1083, g.241944.CDS.430, g.241944.CDS.349, g.241944.CDS.832, g.241944.CDS.433